Pathway: Biosynthesis of cofactors - Colias croceus (clouded yellow)
KEGG pathway ccrc01240
Organism: Colias croceus (clouded yellow) (Eukaryotes > Animals > Insects > Lepidoptera)
Derived from the reference map by orthology, which does not show that the pathway is active here.
Class: Pathway map

Ubiquinone biosynthesis, eukaryotes, 4-hydroxybenzoate + polyprenyl-PP => ubiquinone (module M00128, complete in this genome)
(1) 4-Hydroxybenzoate + all-trans-Polyprenyl diphosphate => 4-Hydroxy-3-polyprenylbenzoate. all-trans-Polyprenyl diphosphate + 4-Hydroxybenzoate <=> 4-Hydroxy-3-polyprenylbenzoate + Diphosphate (R05000, EC 2.5.1.39). Catalysed by 4-hydroxybenzoate polyprenyltransferase: Coq2 (123704640).
(2) 4-Hydroxy-3-polyprenylbenzoate => 3,4-Dihydroxy-5-polyprenylbenzoate. 4-Hydroxy-3-polyprenylbenzoate + 2 Reduced [2Fe-2S] ferredoxin + Oxygen + 2 H+ <=> 3,4-Dihydroxy-5-polyprenylbenzoate + 2 Oxidized [2Fe-2S] ferredoxin + H2O (R08770, EC 1.14.15.45). Catalysed by 4-hydroxy-3-polyprenylbenzoate 5-hydroxylase / 2-methoxy-6-polyprenylphenol 4-hydroxylase: Coq6 (123699537).
(3) 3,4-Dihydroxy-5-polyprenylbenzoate => 3-Methoxy-4-hydroxy-5-polyprenylbenzoate. 3,4-Dihydroxy-5-polyprenylbenzoate + S-Adenosyl-L-methionine <=> 3-Methoxy-4-hydroxy-5-polyprenylbenzoate + S-Adenosyl-L-homocysteine (R08771, EC 2.1.1.114). Catalysed by polyprenyldihydroxybenzoate methyltransferase / 3-demethylubiquinol 3-O-methyltransferase: 123696574, 123696575, 123696576, 123696577, 123696578.
(4) 3-Methoxy-4-hydroxy-5-polyprenylbenzoate => 2-Polyprenyl-6-methoxyphenol. 3-Methoxy-4-hydroxy-5-polyprenylbenzoate <=> 2-Polyprenyl-6-methoxyphenol + CO2 (R08772, EC 4.1.1.130). Catalysed by 4-hydroxy-3-methoxy-5-polyprenylbenzoate decarboxylase: Coq4 (123702106).
(5) 2-Polyprenyl-6-methoxyphenol => 2-Methoxy-6-all-trans-polyprenyl-1,4-benzoquinol. 2-Polyprenyl-6-methoxyphenol + 2 Reduced [2Fe-2S] ferredoxin + Oxygen + 2 H+ <=> 2-Methoxy-6-all-trans-polyprenyl-1,4-benzoquinol + 2 Oxidized [2Fe-2S] ferredoxin + H2O (R13426, EC 1.14.15.46). Catalysed by 4-hydroxy-3-polyprenylbenzoate 5-hydroxylase / 2-methoxy-6-polyprenylphenol 4-hydroxylase: Coq6.
(6) 2-Methoxy-6-all-trans-polyprenyl-1,4-benzoquinol => 5-Methoxy-2-methyl-3-(all-trans-polyprenyl)benzene-1,4-diol. S-Adenosyl-L-methionine + 2-Methoxy-6-all-trans-polyprenyl-1,4-benzoquinol <=> S-Adenosyl-L-homocysteine + 5-Methoxy-2-methyl-3-(all-trans-polyprenyl)benzene-1,4-diol (R09737, EC 2.1.1.201). Catalysed by 2-methoxy-6-polyprenyl-1,4-benzoquinol methylase: Coq5 (123700136).
(7) 5-Methoxy-2-methyl-3-(all-trans-polyprenyl)benzene-1,4-diol => 2-Polyprenyl-3-methyl-6-methoxy-1,4-benzoquinone. Reaction R13456. No gene is listed for this step.
(8) 2-Polyprenyl-3-methyl-6-methoxy-1,4-benzoquinone => 2-Polyprenyl-3-methyl-5-hydroxy-6-methoxy-1,4-benzoquinone. 2-Polyprenyl-3-methyl-6-methoxy-1,4-benzoquinone + NADH + Oxygen <=> 2-Polyprenyl-3-methyl-5-hydroxy-6-methoxy-1,4-benzoquinone + NAD+ + H2O (R13408, EC 1.14.13.253). Catalysed by 3-demethoxyubiquinone 3-hydroxylase (NADH): Coq7 (123695651).
(9) 2-Polyprenyl-3-methyl-5-hydroxy-6-methoxy-1,4-benzoquinone => Ubiquinone. 2-Polyprenyl-3-methyl-5-hydroxy-6-methoxy-1,4-benzoquinone + S-Adenosyl-L-methionine <=> Ubiquinone + S-Adenosyl-L-homocysteine (R08781, EC 2.1.1.64). Catalysed by polyprenyldihydroxybenzoate methyltransferase / 3-demethylubiquinol 3-O-methyltransferase: 123696574, 123696575, 123696576, 123696577, 123696578.

Heme biosynthesis, animals and fungi, glycine => heme (module M00868, complete in this genome)
(1) Glycine => 5-Aminolevulinate. Succinyl-CoA + Glycine <=> 5-Aminolevulinate + CoA + CO2 (R00830, EC 2.3.1.37). Catalysed by 5-aminolevulinate synthase: Alas (123693027).
(2) 5-Aminolevulinate => Porphobilinogen. 2 5-Aminolevulinate <=> Porphobilinogen + 2 H2O (R00036, EC 4.2.1.24). Catalysed by porphobilinogen synthase: 123703561.
(3) Porphobilinogen => Hydroxymethylbilane. 4 Porphobilinogen + H2O <=> Hydroxymethylbilane + 4 Ammonia (R00084, EC 2.5.1.61). Catalysed by hydroxymethylbilane synthase: l(3)02640 (123703823).
(4) Hydroxymethylbilane => Uroporphyrinogen III. Reaction R03165. No gene is listed for this step.
(5) Uroporphyrinogen III => Coproporphyrinogen III. Uroporphyrinogen III <=> Coproporphyrinogen III + 4 CO2 (R03197, EC 4.1.1.37). Catalysed by uroporphyrinogen decarboxylase: Urod (123691961).
(6) Coproporphyrinogen III => Protoporphyrinogen IX. Coproporphyrinogen III + Oxygen <=> Protoporphyrinogen IX + 2 CO2 + 2 H2O (R03220, EC 1.3.3.3). Catalysed by coproporphyrinogen III oxidase: Coprox (123696671).
(7) Protoporphyrinogen IX => Protoporphyrin. Protoporphyrinogen IX + 3 Oxygen <=> Protoporphyrin + 3 Hydrogen peroxide (R03222, EC 1.3.3.4). Catalysed by protoporphyrinogen/coproporphyrinogen III oxidase: Ppox (123693437).
(8) Protoporphyrin => Heme. Protoporphyrin + Fe2+ <=> Heme + 2 H+ (R00310, EC 4.98.1.1). Catalysed by protoporphyrin/coproporphyrin ferrochelatase: FeCH (123704821).

Adenine ribonucleotide biosynthesis, IMP => ADP,ATP (module M00049, complete in this genome)
(1) IMP => N6-(1,2-Dicarboxyethyl)-AMP. GTP + IMP + L-Aspartate <=> GDP + Orthophosphate + N6-(1,2-Dicarboxyethyl)-AMP (R01135, EC 6.3.4.4). Catalysed by adenylosuccinate synthase: Adss (123699849).
(2) N6-(1,2-Dicarboxyethyl)-AMP => AMP. N6-(1,2-Dicarboxyethyl)-AMP <=> Fumarate + AMP (R01083, EC 4.3.2.2). Catalysed by adenylosuccinate lyase: Adsl (123695785).
(3) AMP => ADP. ATP + AMP <=> 2 ADP (R00127, EC 2.7.4.3). Catalysed by adenylate kinase: Ak2 (123692102), Ak1 (123706476); adenylate kinase: Ak6 (123694630). Alternatively: Nucleoside triphosphate + AMP <=> NDP + ADP (R00333, EC 2.7.4.10). Catalysed by nucleoside-triphosphate--adenylate kinase: Ak3 (123705702).
(4) ADP => ATP. ATP + NDP <=> ADP + Nucleoside triphosphate (R00331, EC 2.7.4.6). Catalysed by nucleoside-diphosphate kinase: 123692963, nmdyn-D7 (123692983), 123697955, awd (123705707).

Pyrimidine ribonucleotide biosynthesis, UMP => UDP/UTP,CDP/CTP (module M00052, complete in this genome)
(1) UMP <=> UDP. ATP + UMP <=> ADP + UDP (R00158, EC 2.7.4.14). Catalysed by UMP-CMP kinase: Dak1 (123699188).
(2) UDP <=> UTP. ATP + UDP <=> ADP + UTP (R00156, EC 2.7.4.6). Catalysed by nucleoside-diphosphate kinase: 123692963, nmdyn-D7, 123697955, awd.
(3) UTP => CTP. ATP + UTP + Ammonia <=> ADP + Orthophosphate + CTP (R00571, EC 6.3.4.2). Catalysed by CTP synthase: Ctps (123693137). Alternatively: ATP + UTP + L-Glutamine + H2O <=> ADP + Orthophosphate + CTP + L-Glutamate (R00573, EC 6.3.4.2). Catalysed by CTP synthase: Ctps.
(4) CTP <=> CDP. ATP + CDP <=> ADP + CTP (R00570, EC 2.7.4.6). Catalysed by nucleoside-diphosphate kinase: 123692963, nmdyn-D7, 123697955, awd.

C1-unit interconversion, eukaryotes (module M00141, complete in this genome)
(1) Tetrahydrofolate => 5,10-Methylenetetrahydrofolate. 5,10-Methylenetetrahydrofolate + Glycine + H2O <=> Tetrahydrofolate + L-Serine (R00945, EC 2.1.2.1). Catalysed by glycine hydroxymethyltransferase: Shmt (123695870).
(2) 5,10-Methylenetetrahydrofolate <=> 5,10-Methenyltetrahydrofolate. 5,10-Methylenetetrahydrofolate + NADP+ <=> 5,10-Methenyltetrahydrofolate + NADPH (R01220, EC 1.5.1.5). Catalysed by methylenetetrahydrofolate dehydrogenase (NADP+) / methenyltetrahydrofolate cyclohydrolase / formyltetrahydrofolate synthetase: pug (123699491). Alternatively: 5,10-Methylenetetrahydrofolate + NAD+ <=> 5,10-Methenyltetrahydrofolate + NADH (R01218, EC 1.5.1.15). Catalysed by methylenetetrahydrofolate dehydrogenase(NAD+) / 5,10-methenyltetrahydrofolate cyclohydrolase: Nmdmc (123698339).
(3) 5,10-Methenyltetrahydrofolate <=> 10-Formyltetrahydrofolate. 5,10-Methenyltetrahydrofolate + H2O <=> 10-Formyltetrahydrofolate + H+ (R01655, EC 3.5.4.9). Catalysed by methylenetetrahydrofolate dehydrogenase (NADP+) / methenyltetrahydrofolate cyclohydrolase / formyltetrahydrofolate synthetase: pug; methylenetetrahydrofolate dehydrogenase(NAD+) / 5,10-methenyltetrahydrofolate cyclohydrolase: Nmdmc.
(4) 10-Formyltetrahydrofolate => Tetrahydrofolate. Tetrahydrofolate + Formate + ATP <=> ADP + Orthophosphate + 10-Formyltetrahydrofolate (R00943, EC 6.3.4.3). Catalysed by methylenetetrahydrofolate dehydrogenase (NADP+) / methenyltetrahydrofolate cyclohydrolase / formyltetrahydrofolate synthetase: pug.

Coenzyme A biosynthesis, pantothenate => CoA (module M00120, complete in this genome)
(1) Pantothenate => D-4'-Phosphopantothenate. ATP + Pantothenate <=> ADP + D-4'-Phosphopantothenate (R03018, EC 2.7.1.33). Catalysed by type II pantothenate kinase: fbl (123702105), 123705537.
(2) D-4'-Phosphopantothenate => (R)-4'-Phosphopantothenoyl-L-cysteine. ATP + D-4'-Phosphopantothenate + L-Cysteine <=> AMP + Diphosphate + (R)-4'-Phosphopantothenoyl-L-cysteine (R04230, EC 6.3.2.51). Catalysed by phosphopantothenate---cysteine ligase (ATP): Ppcs (123694939).
(3) (R)-4'-Phosphopantothenoyl-L-cysteine => Pantetheine 4'-phosphate. (R)-4'-Phosphopantothenoyl-L-cysteine <=> Pantetheine 4'-phosphate + CO2 (R03269, EC 4.1.1.36). Catalysed by phosphopantothenoylcysteine decarboxylase: Ppcdc (123696206).
(4) Pantetheine 4'-phosphate => Dephospho-CoA. ATP + Pantetheine 4'-phosphate <=> Diphosphate + Dephospho-CoA (R03035, EC 2.7.7.3). Catalysed by phosphopantetheine adenylyltransferase / dephospho-CoA kinase: Ppat-Dpck (123696341).
(5) Dephospho-CoA => CoA. ATP + Dephospho-CoA <=> ADP + CoA (R00130, EC 2.7.1.24). Catalysed by phosphopantetheine adenylyltransferase / dephospho-CoA kinase: Ppat-Dpck.

Molybdenum cofactor biosynthesis, GTP => molybdenum cofactor (module M00880, complete in this genome)
(1) GTP => (8S)-3',8-Cyclo-7,8-dihydroguanosine 5'-triphosphate. GTP + S-Adenosyl-L-methionine + Reduced acceptor <=> (8S)-3',8-Cyclo-7,8-dihydroguanosine 5'-triphosphate + 5'-Deoxyadenosine + L-Methionine + Acceptor (R09394, EC 4.1.99.22). Catalysed by GTP 3',8-cyclase / cyclic pyranopterin monophosphate synthase: Mocs1 (123696705).
(2) (8S)-3',8-Cyclo-7,8-dihydroguanosine 5'-triphosphate => Precursor Z. (8S)-3',8-Cyclo-7,8-dihydroguanosine 5'-triphosphate + H2O <=> Precursor Z + Diphosphate (R11372, EC 4.6.1.17). Catalysed by GTP 3',8-cyclase / cyclic pyranopterin monophosphate synthase: Mocs1.
(3) Precursor Z => Molybdopterin. Precursor Z + 2 Thiocarboxy-[sulfur-carrier protein] <=> Molybdopterin + 2 Sulfur-carrier protein (R09395, EC 2.8.1.12). Catalysed by molybdopterin synthase catalytic subunit: Mocs2B (123700000).
(4) Molybdopterin => Adenylated molybdopterin. ATP + Molybdopterin <=> Diphosphate + Adenylated molybdopterin (R09726, EC 2.7.7.75). Catalysed by gephyrin: cin (123700473).
(5) Adenylated molybdopterin => Molybdoenzyme molybdenum cofactor. Adenylated molybdopterin + Molybdate <=> Molybdoenzyme molybdenum cofactor + AMP + H2O (R09735, EC 2.10.1.1). Catalysed by gephyrin: cin.

Lipoic acid biosynthesis, animals and bacteria, octanoyl-ACP => dihydrolipoyl-H => dihydrolipoyl-E2 (module M00883, complete in this genome)
(1) Octanoyl-[acp] => [Glycine cleavage system H]-N6-octanoyl-L-lysine. Octanoyl-[acp] + Glycine cleavage system H <=> [Glycine cleavage system H]-N6-octanoyl-L-lysine + Acyl-carrier protein (R12428, EC 2.3.1.181). Catalysed by lipoyl(octanoyl) transferase 2: Lipt2 (123702364).
(2) [Glycine cleavage system H]-N6-octanoyl-L-lysine => Dihydrolipoylprotein. [Glycine cleavage system H]-N6-octanoyl-L-lysine + [Fe-S] cluster scaffold protein carrying a [4Fe-4S]2+ cluster + 2 S-Adenosyl-L-methionine + 2 Reduced [2Fe-2S] ferredoxin + 8 H+ <=> Dihydrolipoylprotein + [Fe-S] cluster scaffold protein + 2 Hydrogen sulfide + 4 Fe2+ + 2 L-Methionine + 2 5'-Deoxyadenosine + 2 Oxidized [2Fe-2S] ferredoxin (R12424, EC 2.8.1.8). Catalysed by lipoyl synthase: Las (123692124).
(3) Dihydrolipoylprotein => Enzyme N6-(dihydrolipoyl)lysine. Dihydrolipoylprotein + Lipoyl-carrier protein E2 <=> Glycine cleavage system H + Enzyme N6-(dihydrolipoyl)lysine (R12432, EC 2.3.1.204). Catalysed by lipoyltransferase 1: Lipt1 (123701389).

Glutathione biosynthesis, glutamate => glutathione (module M00118, complete in this genome)
(1) L-Glutamate => gamma-L-Glutamyl-L-cysteine. ATP + L-Glutamate + L-Cysteine <=> ADP + Orthophosphate + gamma-L-Glutamyl-L-cysteine (R00894, EC 6.3.2.2). Catalysed by glutamate---cysteine ligase catalytic subunit: Gclc (123705728); glutamate---cysteine ligase regulatory subunit: Gclm (123701838).
(2) gamma-L-Glutamyl-L-cysteine => Glutathione. ATP + gamma-L-Glutamyl-L-cysteine + Glycine <=> ADP + Orthophosphate + Glutathione (R00497, EC 6.3.2.3). Catalysed by glutathione synthase: 123701681.

De novo pyrimidine biosynthesis, glutamine (+ PRPP) => UMP (module M00051, partly present)
(1) L-Glutamine => Carbamoyl phosphate. 2 ATP + L-Glutamine + HCO3- + H2O <=> 2 ADP + Orthophosphate + L-Glutamate + Carbamoyl phosphate (R00575, EC 6.3.5.5). Catalysed by carbamoyl-phosphate synthase / aspartate carbamoyltransferase / dihydroorotase: rudimentary (123691094).
(2) Carbamoyl phosphate => N-Carbamoyl-L-aspartate. Carbamoyl phosphate + L-Aspartate <=> Orthophosphate + N-Carbamoyl-L-aspartate (R01397, EC 2.1.3.2). Catalysed by carbamoyl-phosphate synthase / aspartate carbamoyltransferase / dihydroorotase: rudimentary.
(3) N-Carbamoyl-L-aspartate => (S)-Dihydroorotate. (S)-Dihydroorotate + H2O <=> N-Carbamoyl-L-aspartate (R01993, EC 3.5.2.3). Catalysed by carbamoyl-phosphate synthase / aspartate carbamoyltransferase / dihydroorotase: rudimentary.
(4) (S)-Dihydroorotate => Orotate. (S)-Dihydroorotate + Quinone <=> Orotate + Hydroquinone (R01868, EC 1.3.5.2). Catalysed by dihydroorotate dehydrogenase: Dhod (123696862).
(5) Orotate + 5-Phospho-alpha-D-ribose 1-diphosphate => Orotidine 5'-phosphate. Orotidine 5'-phosphate + Diphosphate <=> Orotate + 5-Phospho-alpha-D-ribose 1-diphosphate (R01870, EC 2.4.2.10). Catalysed by uridine monophosphate synthetase: r-l (123695556).
(6) Orotidine 5'-phosphate => UMP. Orotidine 5'-phosphate <=> UMP + CO2 (R00965, EC 4.1.1.23). Catalysed by uridine monophosphate synthetase: r-l.

NAD biosynthesis, tryptophan => quinolinate => NAD (module M00912, partly present)
(1) L-Tryptophan => L-Formylkynurenine. L-Tryptophan + Oxygen <=> L-Formylkynurenine (R00678, EC 1.13.11.11). Catalysed by tryptophan 2,3-dioxygenase: vermilion (123701304).
(2) L-Formylkynurenine => L-Kynurenine. L-Formylkynurenine + H2O <=> Formate + L-Kynurenine (R01959, EC 3.5.1.9). Catalysed by arylformamidase: 123705653.
(3) L-Kynurenine => 3-Hydroxy-L-kynurenine. L-Kynurenine + Oxygen + NADPH + H+ <=> 3-Hydroxy-L-kynurenine + NADP+ + H2O (R01960, EC 1.14.13.9). Catalysed by kynurenine 3-monooxygenase: cn (123690984).
(4) 3-Hydroxy-L-kynurenine => 3-Hydroxyanthranilate. 3-Hydroxy-L-kynurenine + H2O <=> 3-Hydroxyanthranilate + L-Alanine (R02668, EC 3.7.1.3). Catalysed by kynureninase: Kynu (123698476).
(5) 3-Hydroxyanthranilate => 2-Amino-3-carboxymuconate semialdehyde. Reaction R02665. No gene is listed for this step.
(6) 2-Amino-3-carboxymuconate semialdehyde => Quinolinate. Quinolinate + H2O <=> 2-Amino-3-carboxymuconate semialdehyde (R04293). Non-enzymatic.
(7) Quinolinate => Nicotinate D-ribonucleotide. Reaction R03348. No gene is listed for this step.
(8) Nicotinate D-ribonucleotide => Deamino-NAD+. ATP + Nicotinate D-ribonucleotide <=> Diphosphate + Deamino-NAD+ (R03005, EC 2.7.7.1, 2.7.7.18). Catalysed by nicotinamide mononucleotide adenylyltransferase: Nmnat (123702885).
(9) Deamino-NAD+ => NAD+. ATP + Deamino-NAD+ + L-Glutamine + H2O <=> AMP + Diphosphate + NAD+ + L-Glutamate (R00257, EC 6.3.5.1). Catalysed by NAD+ synthase (glutamine-hydrolysing): Nadsyn (123692010).

Ascorbate biosynthesis, animals, glucose-1P => ascorbate (module M00129, partly present)
(1) D-Glucose 1-phosphate => UDP-glucose. UTP + D-Glucose 1-phosphate <=> Diphosphate + UDP-glucose (R00289, EC 2.7.7.9). Catalysed by UTP--glucose-1-phosphate uridylyltransferase: UGP (123700688).
(2) UDP-glucose => UDP-glucuronate. UDP-glucose + H2O + 2 NAD+ <=> UDP-glucuronate + 2 NADH + 2 H+ (R00286, EC 1.1.1.22). Catalysed by UDPglucose 6-dehydrogenase: sgl (123702472).
(3) UDP-glucuronate => beta-D-Glucuronoside. UDP-glucuronate + ROH <=> UDP + beta-D-Glucuronoside (R01383, EC 2.4.1.17). Catalysed by glucuronosyltransferase: 123696031, 123696033, 123696034, UGT44A1 (123697231), UGT42A1 (123697319), UGT47A1 (123699632), Ugt2 (123699678), 123700716.
(4) beta-D-Glucuronoside => D-Glucuronate. H2O + beta-D-Glucuronoside <=> D-Glucuronate + Alcohol (R01478, EC 3.2.1.31). Catalysed by beta-glucuronidase: 123696334.
(5) D-Glucuronate => L-Gulonate. L-Gulonate + NADP+ <=> D-Glucuronate + NADPH + H+ (R01481, EC 1.1.1.2). Catalysed by alcohol dehydrogenase (NADP+): 123699454, 123699540.
(6) L-Gulonate => L-Gulono-1,4-lactone. Reaction R02933. No gene is listed for this step.
(7) L-Gulono-1,4-lactone => Ascorbate. Reaction R03184 then R00647 or R10053. No gene is listed for this step.

Heme biosynthesis, bacteria, glutamyl-tRNA => coproporphyrin III => heme (module M00926, partly present)
(1) L-Glutamyl-tRNA(Glu) => (S)-4-Amino-5-oxopentanoate. Reaction R04109. No gene is listed for this step.
(2) (S)-4-Amino-5-oxopentanoate => 5-Aminolevulinate. Reaction R02272. No gene is listed for this step.
(3) 5-Aminolevulinate => Porphobilinogen. Reaction R00036 (123703561), as in step 2 of module M00868.
(4) Porphobilinogen => Hydroxymethylbilane. Reaction R00084 (l(3)02640), as in step 3 of module M00868.
(5) Hydroxymethylbilane => Uroporphyrinogen III. Reaction R03165. No gene is listed for this step.
(6) Uroporphyrinogen III => Coproporphyrinogen III. Reaction R03197 (Urod), as in step 5 of module M00868.
(7) Coproporphyrinogen III => Coproporphyrin III. Coproporphyrinogen III + 3 Oxygen <=> Coproporphyrin III + 3 Hydrogen peroxide (R04178, EC 1.3.3.15). Catalysed by protoporphyrinogen/coproporphyrinogen III oxidase: Ppox.
(8) Coproporphyrin III => Fe-coproporphyrin III. Fe-coproporphyrin III + 2 H+ <=> Coproporphyrin III + Fe2+ (R11329, EC 4.99.1.9). Catalysed by protoporphyrin/coproporphyrin ferrochelatase: FeCH.
(9) Fe-coproporphyrin III => Heme. Reaction R11522. No gene is listed for this step.

Lipoic acid biosynthesis, plants and bacteria, octanoyl-ACP => dihydrolipoyl-E2/H (module M00881, partly present)
(1) Octanoyl-[acp] => [Lipoyl-carrier protein E2]-N6-octanoyl-L-lysine. Octanoyl-[acp] + Lipoyl-carrier protein E2 <=> [Lipoyl-carrier protein E2]-N6-octanoyl-L-lysine + Acyl-carrier protein (R12427, EC 2.3.1.181). Catalysed by lipoyltransferase 1: Lipt1.
(2) [Lipoyl-carrier protein E2]-N6-octanoyl-L-lysine => Enzyme N6-(dihydrolipoyl)lysine. [Lipoyl-carrier protein E2]-N6-octanoyl-L-lysine + [Fe-S] cluster scaffold protein carrying a [4Fe-4S]2+ cluster + 2 S-Adenosyl-L-methionine + 2 Reduced [2Fe-2S] ferredoxin + 8 H+ <=> Enzyme N6-(dihydrolipoyl)lysine + [Fe-S] cluster scaffold protein + 2 Hydrogen sulfide + 4 Fe2+ + 2 L-Methionine + 2 5'-Deoxyadenosine + 2 Oxidized [2Fe-2S] ferredoxin (R12423, EC 2.8.1.8). Catalysed by lipoyl synthase: Las.
(3) From the substrate of step 1: Octanoyl-[acp] => [Glycine cleavage system H]-N6-octanoyl-L-lysine. Reaction R12428 (Lipt2), as in step 1 of module M00883.
(4) [Glycine cleavage system H]-N6-octanoyl-L-lysine => Dihydrolipoylprotein. Reaction R12424 (Las), as in step 2 of module M00883.

Further reactions
L-Glutamate => L-Glutamyl-tRNA(Glu). tRNA(Glu) + L-Glutamate + ATP <=> L-Glutamyl-tRNA(Glu) + Diphosphate + AMP (R05578, EC 6.1.1.17). Catalysed by glutamyl-tRNA synthetase: GluRS-m (123704905); bifunctional glutamyl/prolyl-tRNA synthetase: GluProRS (123699878).
Malonyl-[acp] methyl ester => 3-Ketoglutaryl-[acp] methyl ester. Malonyl-[acp] methyl ester + Malonyl-[acyl-carrier protein] <=> 3-Ketoglutaryl-[acp] methyl ester + CO2 + Acyl-carrier protein (R10115, EC 2.3.1.179). Catalysed by 3-oxoacyl-[acyl-carrier-protein] synthase II: 123690970.
Glutaryl-[acp] methyl ester => 3-Ketopimeloyl-[acp] methyl ester. Glutaryl-[acp] methyl ester + Malonyl-[acyl-carrier protein] <=> 3-Ketopimeloyl-[acp] methyl ester + CO2 + Acyl-carrier protein (R10119, EC 2.3.1.179). Catalysed by 3-oxoacyl-[acyl-carrier-protein] synthase II: 123690970.
Riboflavin => FMN. ATP + Riboflavin <=> ADP + FMN (R00549, EC 2.7.1.26). Catalysed by riboflavin kinase: Rfk (123700628).
5-Methoxy-2-methyl-3-(all-trans-polyprenyl)benzene-1,4-diol => 3-Demethylubiquinol. 5-Methoxy-2-methyl-3-(all-trans-polyprenyl)benzene-1,4-diol + Reduced acceptor + Oxygen <=> 3-Demethylubiquinol + Acceptor + H2O (R12067, EC 1.14.99.60). Catalysed by 3-demethoxyubiquinol 3-hydroxylase: Coq7.
D-Fructose 6-phosphate => D-Mannose 6-phosphate. D-Mannose 6-phosphate <=> D-Fructose 6-phosphate (R00772, EC 5.3.1.8). Catalysed by mannose-6-phosphate isomerase: Mpi (123694897).
D-Mannose 6-phosphate <=> D-Mannose 1-phosphate (R01818, EC 5.4.2.8). Catalysed by phosphomannomutase: Pmm2 (123695892).
D-Mannose 1-phosphate => GDP-mannose. GTP + D-Mannose 1-phosphate <=> Diphosphate + GDP-mannose (R00885, EC 2.7.7.13). Catalysed by mannose-1-phosphate guanylyltransferase: Gmppb (123700884), Gmppa (123701652).
Dihydropteroate => Dihydrofolate. ATP + Dihydropteroate + L-Glutamate <=> ADP + Orthophosphate + Dihydrofolate (R02237, EC 6.3.2.17). Catalysed by folylpolyglutamate synthase: 123702690.
Dihydrofolate <=> Tetrahydrofolate. Tetrahydrofolate + NAD+ <=> Dihydrofolate + NADH + H+ (R00936, EC 1.5.1.3). Catalysed by dihydrofolate reductase: Dhfr (123704088).
Dihydrofolate <=> Tetrahydrofolate. Tetrahydrofolate + NADP+ <=> Dihydrofolate + NADPH + H+ (R00939, EC 1.5.1.3). Catalysed by dihydrofolate reductase: Dhfr.
2-Oxo-3-hydroxy-4-phosphobutanoate <=> O-Phospho-4-hydroxy-L-threonine. O-Phospho-4-hydroxy-L-threonine + 2-Oxoglutarate <=> 2-Oxo-3-hydroxy-4-phosphobutanoate + L-Glutamate (R05085, EC 2.6.1.52). Catalysed by phosphoserine aminotransferase: Psat1 (123693334).
Pyridoxine phosphate => Pyridoxal phosphate. Pyridoxine phosphate + Oxygen <=> Hydrogen peroxide + Pyridoxal phosphate (R00278, EC 1.4.3.5). Catalysed by pyridoxamine 5'-phosphate oxidase: Pnpo (123696442).
Thiamin monophosphate => Thiamine. Thiamin monophosphate + H2O <=> Thiamine + Orthophosphate (R02135, EC 3.1.3.1). Catalysed by alkaline phosphatase: 123696382, 123696418, 123696714, 123697600, 123698022, 123698023, 123700375.
Thiamine => Thiamin diphosphate. ATP + Thiamine <=> AMP + Thiamin diphosphate (R00619, EC 2.7.6.2). Catalysed by thiamine pyrophosphokinase: 123693427.
L-Valine <=> 3-Methyl-2-oxobutanoic acid. L-Valine + 2-Oxoglutarate <=> 3-Methyl-2-oxobutanoic acid + L-Glutamate (R01214, EC 2.6.1.42). Catalysed by branched-chain amino acid aminotransferase: Bcat (123691680).
3-Aminopropanal => beta-Alanine. 3-Aminopropanal + NAD+ + H2O <=> beta-Alanine + NADH + H+ (R00904, EC 1.2.1.3). Catalysed by aldehyde dehydrogenase (NAD+): 123694111, 123694112, Aldh (123698378).
7,8-Dihydroneopterin 3'-triphosphate => 7,8-Dihydroneopterin. 7,8-Dihydroneopterin 3'-triphosphate + 3 H2O <=> 7,8-Dihydroneopterin + 3 Orthophosphate (R04620, EC 3.1.3.1). Catalysed by alkaline phosphatase: 123696382, 123696418, 123696714, 123697600, 123698022, 123698023, 123700375.
Phylloquinol => Vitamin K1 epoxide. Gla protein + Vitamin K1 epoxide + H2O <=> Gla protein precursor + Phylloquinol + CO2 + Oxygen (R05144, EC 4.1.1.90). Catalysed by vitamin K-dependent gamma-carboxylase: 123692608.
Vitamin K1 epoxide => Phylloquinone. Phylloquinone + Oxidized dithiothreitol + H2O <=> Vitamin K1 epoxide + Dithiothreitol (R03511, EC 1.17.4.4). Catalysed by vitamin-K-epoxide reductase (warfarin-sensitive): Vkor (123695995).
Heme => Heme O. Heme + H2O + trans,trans-Farnesyl diphosphate <=> Heme O + Diphosphate (R07411, EC 2.5.1.141). Catalysed by heme o synthase: Cox10 (123691037).
Heme O => Heme A. Heme O + H2O + 2 Acceptor <=> Heme A + 2 Reduced acceptor (R07412, EC 1.17.99.9). Catalysed by heme a synthase: 123697079.
GTP => 7,8-Dihydroneopterin 3'-triphosphate. GTP + H2O <=> 7,8-Dihydroneopterin 3'-triphosphate + Formate (R00424, EC 3.5.4.16). Catalysed by GTP cyclohydrolase IA: Pu (123703702).
7,8-Dihydroneopterin 3'-triphosphate => 6-Pyruvoyltetrahydropterin. 7,8-Dihydroneopterin 3'-triphosphate <=> 6-Pyruvoyltetrahydropterin + Triphosphate (R04286, EC 4.2.3.12). Catalysed by 6-pyruvoyltetrahydropterin/6-carboxytetrahydropterin synthase: purple (123705661).
6-Pyruvoyltetrahydropterin => Tetrahydrobiopterin. Tetrahydrobiopterin + 2 NADP+ <=> 6-Pyruvoyltetrahydropterin + 2 NADPH + 2 H+ (R08208, EC 1.1.1.153). Catalysed by sepiapterin reductase: Sptr (123697809).
Menaquinol => 2,3-Epoxymenaquinone. 2,3-Epoxymenaquinone + Gla protein + H2O <=> Menaquinol + Gla protein precursor + CO2 + Oxygen (R09991, EC 4.1.1.90). Catalysed by vitamin K-dependent gamma-carboxylase: 123692608.
2,3-Epoxymenaquinone => Menaquinone. 2,3-Epoxymenaquinone + Dithiothreitol <=> Menaquinone + Oxidized dithiothreitol + H2O (R09992, EC 1.17.4.4). Catalysed by vitamin-K-epoxide reductase (warfarin-sensitive): Vkor.
NAD+ => NADP+. ATP + NAD+ <=> ADP + NADP+ (R00104, EC 2.7.1.23). Catalysed by NAD+ kinase: 123697783, Nadk2 (123704075).
Dihydrofolate <=> Folate. Dihydrofolate + NAD+ <=> Folate + NADH + H+ (R02235, EC 1.5.1.3). Catalysed by dihydrofolate reductase: Dhfr.
Folate => Tetrahydrofolate. Tetrahydrofolate + 2 NAD+ <=> Folate + 2 NADH + 2 H+ (R00937, EC 1.5.1.3). Catalysed by dihydrofolate reductase: Dhfr.
Tetrahydrofolate <=> THF-L-glutamate. ATP + Tetrahydrofolate + L-Glutamate <=> ADP + Orthophosphate + THF-L-glutamate (R00942, EC 6.3.2.17). Catalysed by folylpolyglutamate synthase: 123702690.
Folate => Tetrahydrofolate. Tetrahydrofolate + 2 NADP+ <=> Folate + 2 NADPH + 2 H+ (R00940, EC 1.5.1.3). Catalysed by dihydrofolate reductase: Dhfr.
Dihydrofolate <=> Folate. Dihydrofolate + NADP+ <=> Folate + NADPH + H+ (R02236, EC 1.5.1.3). Catalysed by dihydrofolate reductase: Dhfr.
Enzyme N6-(dihydrolipoyl)lysine <=> Enzyme N6-(lipoyl)lysine. Enzyme N6-(dihydrolipoyl)lysine + NAD+ <=> Enzyme N6-(lipoyl)lysine + NADH + H+ (R07618, EC 1.8.1.4). Catalysed by dihydrolipoyl dehydrogenase: DLDH (123692349).
Pyridoxal <=> Pyridoxal phosphate. ATP + Pyridoxal <=> ADP + Pyridoxal phosphate (R00174, EC 2.7.1.35). Catalysed by pyridoxine kinase: Pdxk (123695984).
L-Methionine => S-Adenosyl-L-methionine. Orthophosphate + Diphosphate + S-Adenosyl-L-methionine <=> ATP + L-Methionine + H2O (R00177, EC 2.5.1.6). Catalysed by S-adenosylmethionine synthetase: Sam-S (123693169).
Nicotinate => Nicotinate D-ribonucleotide. Nicotinate D-ribonucleotide + Diphosphate + ADP + Orthophosphate <=> Nicotinate + 5-Phospho-alpha-D-ribose 1-diphosphate + ATP + H2O + H+ (R01724, EC 6.3.4.21). Catalysed by nicotinate phosphoribosyltransferase: Naprt (123692565).
Pyridoxine <=> Pyridoxine phosphate. ATP + Pyridoxine <=> ADP + Pyridoxine phosphate (R01909, EC 2.7.1.35). Catalysed by pyridoxine kinase: Pdxk.
Retinol <=> Retinal. Retinol + NAD+ <=> Retinal + NADH + H+ (R02124, EC 1.1.1.105). Catalysed by all-trans-retinol dehydrogenase (NAD+): 123690766, 123695443, 123697733, 123698050.
3-(4-Hydroxyphenyl)pyruvate => Homogentisate. 3-(4-Hydroxyphenyl)pyruvate + Oxygen <=> Homogentisate + CO2 (R02521, EC 1.13.11.27). Catalysed by 4-hydroxyphenylpyruvate dioxygenase: 123696011, 123696100.
L-Cysteine => [Enzyme]-S-sulfanylcysteine. [Enzyme]-cysteine + L-Cysteine <=> [Enzyme]-S-sulfanylcysteine + L-Alanine (R07460, EC 2.8.1.7). Catalysed by cysteine desulfurase: Nfs1 (123705923).
Retinol <=> Retinal. Retinol + NADP+ <=> Retinal + NADPH + H+ (R08379, EC 1.1.1.300). Catalysed by retinol dehydrogenase 12: 123691729, 123693374, 123696133, 123701902, 123701907, 123701952, 123705733, 123705735, 123705736.
7,8-Dihydrobiopterin => Tetrahydrobiopterin. Tetrahydrobiopterin + NADP+ <=> 7,8-Dihydrobiopterin + NADPH + H+ (R11765, EC 1.5.1.3). Catalysed by dihydrofolate reductase: Dhfr.
THF-polyglutamate <=> THF-polyglutamate. ATP + THF-polyglutamate(n) + L-Glutamate <=> ADP + Orthophosphate + THF-polyglutamate(n+1) (R04241, EC 6.3.2.17). Catalysed by folylpolyglutamate synthase: 123702690.
THF-polyglutamate => Tetrahydrofolate. THF-polyglutamate + (n-1) H2O <=> Tetrahydrofolate + (n-1) L-Glutamate (R04242, EC 3.4.19.9). Catalysed by gamma-glutamyl hydrolase: 123694560, 123694561.

Modules complete in this genome
Ubiquinone biosynthesis, eukaryotes, 4-hydroxybenzoate + polyprenyl-PP => ubiquinone (M00128)
Adenine ribonucleotide biosynthesis, IMP => ADP,ATP (M00049)
Pyrimidine ribonucleotide biosynthesis, UMP => UDP/UTP,CDP/CTP (M00052)
C1-unit interconversion, eukaryotes (M00141)
Glutathione biosynthesis, glutamate => glutathione (M00118)
Coenzyme A biosynthesis, pantothenate => CoA (M00120)
Heme biosynthesis, animals and fungi, glycine => heme (M00868)
Tetrahydrobiopterin biosynthesis, GTP => BH4 (M00842)
Lipoic acid biosynthesis, eukaryotes, octanoyl-ACP => dihydrolipoyl-H (M00882)
Lipoic acid biosynthesis, animals and bacteria, octanoyl-ACP => dihydrolipoyl-H => dihydrolipoyl-E2 (M00883)
Molybdenum cofactor biosynthesis, GTP => molybdenum cofactor (M00880)
